Pseudomonas_aeruginosa_X9820_SEED_model (liaochen1988/Source_code_for_Pseudomonas_Metabolomics_Paper): Nitrogen metabolism
Organism: Pseudomonas aeruginosa
5 reactions and 5 genes.
The model file names no subsystems; reactions are grouped by the subsystem or pathway that their identifiers have in BiGG, VMH, KEGG or MetaCyc, so a group may be only a fragment of its pathway.

- NADH + H+ + 2 NO <=> H2O + NAD + Nitrous oxide in the cytosol_0. nitrous oxide NAD oxidoreductase (EC 1.7.1.14), encoded by fig|287.6627.peg.546 or fig|287.6627.peg.547.
- 3 NADH + 5 H+ + Nitrite => 2 H2O + 3 NAD + NH3 in the cytosol_0. ammonium-hydroxide:NADP+ oxidoreductase (EC 1.6.6.-, 1.7.1.15, 1.7.1.4), encoded by unknown gene and fig|287.6627.peg.3477 and fig|287.6627.peg.3476.
- 3 NADPH + 5 H+ + Nitrite => 2 H2O + 3 NADP + NH3 in the cytosol_0. Nitrite reductase NADPH (EC 1.7.1.4), encoded by fig|287.6627.peg.3476 or fig|287.6627.peg.3477.
- H+ + H2CO3 + Cyanate <=> CO2 + Carbamate in the cytosol_0. Cyanate C-N-lyase (EC 4.2.1.104), encoded by fig|287.6627.peg.3185.
- 2 H+ + Carbamate <=> CO2 + NH3 in the cytosol_0. carbamate hydro-lyase (EC 3.5.1.110, 4.2.1.104), encoded by fig|287.6627.peg.3185.